Organism: Homo sapiens
Category: Metabolic

Summary:
A triglyceride (TG, triacylglycerol, TAG, or triacylglyceride) is an ester derived from glycerol and three fatty acids. Triglycerides are the main constituents of body fat in humans and other animals, as well as vegetable fat. They are also present in the blood to enable the bidirectional transference of adipose fat and blood glucose from the liver, and are a major component of human skin oils. (Wikipedia) De novo biosynthesis of triglycerides is also known as the phosphatidic acid pathway, and it is mainly associated with the liver and adipose tissue. All membrane-localized enzymes are coloured dark green in the image. First, dihydroxyacetone phosphate (or glycerone phosphate) from glycolysis is used by the cytosolic enzyme glycerol-3-phosphate dehydrogenase [NAD(+)] to synthesize sn-glycerol 3-phosphate. Second, the mitochondrial outer membrane enzyme glycerol-3-phosphate acyltransferase esterifies an acyl-group to the sn-1 position of sn-glycerol 3-phosphate to form 1-acyl-sn-glycerol 3-phosphate (lysophosphatidic acid or LPA). The next three steps are localized to the endoplasmic reticulum membrane. The enzyme 1-acyl-sn-glycerol-3-phosphate acyltransferase converts LPA into phosphatidic acid (1,2-diacyl-sn-glycerol 3-phosphate) by esterifying an acyl-group to the sn-2 position of the glycerol backbone. Next, magnesium-dependent phosphatidate phosphatase catalyzes the conversion of phosphatidic acid into diacylglycerol. Last, the enzyme diacylglycerol O-acyltransferase synthesizes triacylglycerol from diacylglycerol and a fatty acyl-CoA.

Steps:
1. NADH + Dihydroxyacetone phosphate + Hydrogen Ion => NAD + Glycerol 3-phosphate; enzyme: Glycerol-3-phosphate dehydrogenase [NAD(+)], cytoplasmic (GPD1)
2. Palmitoleyl-CoA + Glycerol 3-phosphate => Coenzyme A + LPA(16:1(9Z)/0:0); enzyme: Glycerol-3-phosphate acyltransferase 1, mitochondrial (GPAM)
3. LPA(16:1(9Z)/0:0) + Docosanoyl-CoA => Coenzyme A + PA(16:1(9Z)/22:0); enzyme: 1-acyl-sn-glycerol-3-phosphate acyltransferase alpha (AGPAT1)
4. Water + PA(16:1(9Z)/22:0) => DG(16:1(9Z)/22:0/0:0) + Phosphate; enzyme: Phosphatidate phosphatase LPIN1 (LPIN1)
5. DG(16:1(9Z)/22:0/0:0) + cis-Vaccenoyl-CoA => Coenzyme A + TG(16:1(9Z)/22:0/18:1(11Z)); enzyme: Diacylglycerol O-acyltransferase 1 (DGAT1)

Linked pathways:
Glycolysis via Dihydroxyacetone phosphate

Proteins:
Glycerol-3-phosphate acyltransferase 1, mitochondrial (GPAM, Q9HCL2); Glycerol-3-phosphate dehydrogenase [NAD(+)], cytoplasmic (GPD1, P21695); 1-acyl-sn-glycerol-3-phosphate acyltransferase alpha (AGPAT1, Q99943); Diacylglycerol O-acyltransferase 1 (DGAT1, O75907); Phosphatidate phosphatase LPIN1 (LPIN1, Q14693)

Metabolites:
Coenzyme A; DG(16:1(9Z)/22:0/0:0); Dihydroxyacetone phosphate; Docosanoyl-CoA; Glycerol 3-phosphate; Hydrogen Ion; LPA(16:1(9Z)/0:0); NAD; NADH; PA(16:1(9Z)/22:0); Palmitoleyl-CoA; Phosphate; TG(16:1(9Z)/22:0/18:1(11Z)); Water; cis-Vaccenoyl-CoA

References:
PMID 18238778, PMID 21873652, PMID 16214399, PMID 8944226, PMID 24549054, PMID 7772607, PMID 14702039, PMID 17974005

Pathway: De Novo Triacylglycerol Biosynthesis TG(16:1(9Z)/22:0/18:1(11Z)) (SMP0021263, PW022138)